Alanine and Aspartate Metabolism in an organism or community that the file does not name
Subsystem of SRR9205914.asm1 (Gibbons-Lab/2021_microbiome_course_data), a genome-scale metabolic model of an organism or community that the file does not name. It holds 9 reactions and 10 genes.
The model file names no subsystems; reactions are grouped by the subsystem or pathway that their identifiers have in BiGG, VMH, KEGG or MetaCyc, so a group may be only a fragment of its pathway.

reaction | equation | compartment | EC | gene rule | PMID
Alanine racemase | L-Alanine <=> D-Alanine | cytosol | 5.1.1.1 | k141_63_40 or k141_65_167 | -
L-alanine transaminase | 2-Oxoglutarate + L-Alanine <=> L-Glutamate + Pyruvate | cytosol | 2.6.1.2 | k141_1_156 | -
Aspartate transaminase | 2-Oxoglutarate + L-Aspartate <=> L-Glutamate + Oxaloacetate | cytosol | 2.6.1.1 | k141_1_156 or k141_46_24 or k141_46_40 | -
L-asparaginase | L-Asparagine + H2O => L-Aspartate + Ammonium | periplasm | 3.5.1.1, 3.5.1.38, 3.5.5.4 | k141_42_75 | -
L-asparaginase | L-Asparagine + H2O => L-Aspartate + Ammonium | cytosol | 3.5.1.1, 3.5.1.38, 3.5.5.4 | k141_40_49 or k141_42_75 | -
Asparagine synthase (glutamine-hydrolysing) | L-Aspartate + ATP + L-Glutamine + H2O => AMP + L-Asparagine + L-Glutamate + H+ + Diphosphate | cytosol | 6.3.5.4 | k141_18_35 or k141_40_49 | -
Asparagine synthetase | L-Aspartate + ATP + Ammonium => AMP + L-Asparagine + H+ + Diphosphate | cytosol | 6.3.1.1, 6.3.5.4 | k141_18_35 | -
L-aspartate oxidase | L-Aspartate + H2O + O2 => Hydrogen peroxide + Ammonium + Oxaloacetate | cytosol | 1.4.3.16, 1.4.3.2 | k141_64_295 | -
L-aspartase | L-Aspartate => Fumarate + Ammonium | cytosol | 4.3.1.1 | k141_65_175 | -

Genes: k141_63_40, k141_65_167, k141_1_156, k141_40_49, k141_42_75, k141_18_35, k141_64_295, k141_65_175, k141_46_24, k141_46_40